One subsystem of AGORA2 Escherichia coli STEC DG131 3, a genome-scale metabolic model of Escherichia coli STEC DG131 3, version 2.01: 15 reactions and 21 genes.

- Formate + NAD+ => CO2 + NADH in the cytosol. Formate Dehydrogenase (EC 1.2.1.2), encoded by BD81_RS05450 or (BD81_RS05440 or BD81_RS05435) or BD81_RS05445 or BD81_RS25490 or BD81_RS25495 or BD81_RS25510. Rhea 15988; KEGG R00519; MetaNetX MNXR99475.
- glycolaldehyde + H2O + NAD+ <=> glycolate + 2 H+ + NADH in the cytosol. Glycolaldehyde dehydrogenase (EC 1.2.1.21), encoded by BD81_RS11130. MetaNetX MNXR2565.
- glycolate + O2 => glyoxylate + Hydrogen peroxide in the cytosol. Glycolate oxidase (EC 1.1.3.15), encoded by unknown gene and BD81_RS20515. Rhea 25314; KEGG R00475; MetaNetX MNXR100338.
- CoA + H+ + L-malate <=> Acetyl-CoA + glyoxylate + H2O in the cytosol. Glyoxylate synthase, reversible (EC 2.3.3.9), encoded by 754086.3.4159_45.peg or 754086.3.5280_44.peg. MetaNetX MNXR3388.
- glycolate + Ubiquinone-8 => glyoxylate + Ubiquinol-8 in the cytosol. Glycolate oxidase (EC 1.1.3.15), encoded by BD81_RS20510 and BD81_RS20515 and BD81_RS20505. MetaNetX MNXR55600.
- glycolate + Menaquinone 8 => glyoxylate + Menaquinol 8 in the cytosol. Glycolate oxidase (EC 1.1.3.15), encoded by BD81_RS20505 and BD81_RS20515 and BD81_RS20510. MetaNetX MNXR69173.
- 2-Demethylmenaquinone 8 + glycolate => 2-Demethylmenaquinol 8 + glyoxylate in the cytosol. Glycolate oxidase (EC 1.1.3.15), encoded by BD81_RS20505 and BD81_RS20515 and BD81_RS20510. MetaNetX MNXR69174.
- 3-hydroxypyruvate <=> 2-Hydroxy-3-oxopropanoate in the cytosol. hydroxypyruvate isomerase (EC 5.3.1.22), encoded by BD81_RS19145 or BD81_RS05615. MetaNetX MNXR3014.
- 2-Hydroxy-3-oxopropanoate + H+ + NADH => D-glycerate + NAD+ in the cytosol. tartronate semialdehyde reductase irreversible, encoded by BD81_RS21335 or BD81_RS05620.
- 2-Hydroxy-3-oxopropanoate + H+ + NADPH <=> D-glycerate + NADP+ in the cytosol. tartronate semialdehyde reductase, NADP (EC 1.1.1.60), encoded by BD81_RS21335 or BD81_RS05620. MetaNetX MNXR6034.
- H+ + (S)-lactaldehyde + NADH <=> (S)-propane-1,2-diol + NAD+ in the cytosol. lacaldehyde reductase (S-propane-1,2-diol forming) (EC 1.1.1.77), encoded by BD81_RS19475. Rhea 15936; KEGG R02258; MetaNetX MNXR95714.
- H+ + L-tartrate => CO2 + D-glycerate in the cytosol. (R,R)-tartrate carboxy-lyase (D-glycerate-forming), irreversible, encoded by BD81_RS14260 and BD81_RS14260.
- L-tartrate => H2O + Oxaloacetate in the cytosol. L(+)-tartrate dehydratase (EC 4.2.1.32), encoded by BD81_RS21000 or BD81_RS20995. MetaNetX MNXR8544.
- NAD+ + L-tartrate <=> H+ + NADH + Oxaloglycolate in the cytosol. tartrate dehydrogenase (EC 1.1.1.93), encoded by BD81_RS14260 and BD81_RS14260. MetaNetX MNXR93883.
- NAD+ + meso-Tartrate <=> H+ + NADH + Oxaloglycolate in the cytosol. meso-Tartaric acid:NAD+ oxidoreductase (EC 1.1.1.93), encoded by BD81_RS14260 and BD81_RS14260. MetaNetX MNXR7120.

Subsystem: Glyoxylate and dicarboxylate metabolism